One subsystem of Leaf374 (apachecolab/GEM-Generation-Pipeline), a genome-scale metabolic model of an organism or community that the file does not name: 11 reactions and 9 genes.

1. 4 amino 5 hydroxymethyl 2 methylpyrimidine synthetase
   5-amino-1-(5-phospho-D-ribosyl)imidazole + 2 H+ => 4-Amino-5-hydroxymethyl-2-methylpyrimidine + Glycolaldehyde + Phosphate  (cytosol)
   Genes: WP_228941351.1

2. Hydroxymethylpyrimidine kinase (ATP), EC 2.7.1.49
   4-Amino-5-hydroxymethyl-2-methylpyrimidine + ATP => 4-Amino-2-methyl-5-phosphomethylpyrimidine + ADP + H+  (cytosol)
   Genes: WP_228942569.1 or WP_228942844.1

3. Phosphomethylpyrimidine kinase, EC 2.7.4.7
   4-Amino-2-methyl-5-phosphomethylpyrimidine + ATP => 2-Methyl-4-amino-5-hydroxymethylpyrimidine diphosphate + ADP  (cytosol)
   Genes: WP_228942569.1

4. Thiamine-phosphate diphosphorylase, EC 2.5.1.3
   2-Methyl-4-amino-5-hydroxymethylpyrimidine diphosphate + 4-Methyl-5-(2-phosphoethyl)-thiazole + H+ => Diphosphate + Thiamin monophosphate  (cytosol)
   Genes: WP_228942570.1

5. Thiamine-phosphate kinase, EC 2.7.4.16
   ATP + Thiamin monophosphate => ADP + Thiamine diphosphate  (cytosol)
   Genes: WP_056904620.1 or WP_228941382.1

6. Acetolactate synthase (step 1)
   H+ + Pyruvate + Thiamine diphosphate => 2-(alpha-Hydroxyethyl)thiamine diphosphate + CO_2  (cytosol)

7. Hydroxyethylthiazole kinase, EC 2.7.1.50
   4-Methyl-5-(2-hydroxyethyl)-thiazole + ATP => 4-Methyl-5-(2-phosphoethyl)-thiazole + ADP + H+  (cytosol)

8. Thiazole phosphate synthesis
   ATP + L-Cysteine + 1-deoxy-D-xylulose 5-phosphate + L-Tyrosine => 4-Hydroxy-benzyl alcohol + 4-Methyl-5-(2-phosphoethyl)-thiazole + L-Alanine + AMP + CO_2 + H_2O + H+ + Diphosphate  (cytosol)
   Genes: WP_056863687.1 or WP_228941353.1

9. 4 amino 5 hydroxymethyl 2 methylpyrimidine synthetase
   5-amino-1-(5-phospho-D-ribosyl)imidazole + H_2O => 4-Amino-5-hydroxymethyl-2-methylpyrimidine + Glycolaldehyde + 0.5 O_2 + Phosphate  (cytosol)
   Genes: WP_228941351.1

10. 4-amino-2-methyl-5-phosphomethylpyrimidine synthetase
   5-amino-1-(5-phospho-D-ribosyl)imidazole + H_2O + NAD+ => 4-Amino-2-methyl-5-phosphomethylpyrimidine + 2 Formate + 3 H+ + NADH  (cytosol)
   Genes: WP_228941351.1

11. Thiamine diphosphokinase, EC 2.7.6.2
   ATP + Thiamin => AMP + H+ + Thiamine diphosphate  (cytosol)
   Genes: WP_228943247.1

Subsystem: Thiamine metabolism